A KEGG organism pathway
Organism: Klebsiella michiganensis HKOPL1 (Prokaryotes > Bacteria > Enterobacteria > Klebsiella)
Genes are placed on KEGG's reference pathway by orthology. The organism may not use every step.

Reaction sequence 1:
(1) UDP-N-acetyl-alpha-D-glucosamine => UDP-3-O-(3-hydroxytetradecanoyl)-N-acetylglucosamine. (3R)-3-Hydroxytetradecanoyl-[acyl-carrier protein] + UDP-N-acetyl-alpha-D-glucosamine <=> Acyl-carrier protein + UDP-3-O-(3-hydroxytetradecanoyl)-N-acetylglucosamine (R04567, EC 2.3.1.129). Catalysed by UDP-N-acetylglucosamine acyltransferase: J415_26205.
(2) UDP-3-O-(3-hydroxytetradecanoyl)-N-acetylglucosamine => UDP-3-O-(3-hydroxytetradecanoyl)-D-glucosamine. UDP-3-O-(3-hydroxytetradecanoyl)-N-acetylglucosamine + H2O <=> UDP-3-O-(3-hydroxytetradecanoyl)-D-glucosamine + Acetate (R04587, EC 3.5.1.108). Catalysed by UDP-3-O-[3-hydroxymyristoyl] N-acetylglucosamine deacetylase: J415_26755.
(3) UDP-3-O-(3-hydroxytetradecanoyl)-D-glucosamine => UDP-2,3-bis(3-hydroxytetradecanoyl)glucosamine. UDP-3-O-(3-hydroxytetradecanoyl)-D-glucosamine + (3R)-3-Hydroxytetradecanoyl-[acyl-carrier protein] <=> UDP-2,3-bis(3-hydroxytetradecanoyl)glucosamine + Acyl-carrier protein (R04550, EC 2.3.1.191). Catalysed by UDP-3-O-[3-hydroxymyristoyl] glucosamine N-acyltransferase: lpxD (J415_26215).
(4) UDP-2,3-bis(3-hydroxytetradecanoyl)glucosamine => Lipid X. UDP-2,3-bis(3-hydroxytetradecanoyl)glucosamine + H2O <=> UMP + Lipid X (R04549, EC 3.6.1.54). Catalysed by UDP-2,3-diacylglucosamine hydrolase: J415_24350.
(5) UDP-2,3-bis(3-hydroxytetradecanoyl)glucosamine + Lipid X => Lipid A disaccharide. UDP-2,3-bis(3-hydroxytetradecanoyl)glucosamine + Lipid X <=> UDP + Lipid A disaccharide (R04606, EC 2.4.1.182). Catalysed by lipid-A-disaccharide synthase: lpxB (J415_26200).
(6) Lipid A disaccharide => 2,3,2'3'-Tetrakis(3-hydroxytetradecanoyl)-D-glucosaminyl-1,6-beta-D-glucosamine 1,4'-bisphosphate. ATP + Lipid A disaccharide <=> ADP + 2,3,2'3'-Tetrakis(3-hydroxytetradecanoyl)-D-glucosaminyl-1,6-beta-D-glucosamine 1,4'-bisphosphate (R04657, EC 2.7.1.130). Catalysed by tetraacyldisaccharide 4'-kinase: lpxK (J415_21565).
(7) 2,3,2'3'-Tetrakis(3-hydroxytetradecanoyl)-D-glucosaminyl-1,6-beta-D-glucosamine 1,4'-bisphosphate => 3-Deoxy-D-manno-octulosonyl-lipid IV(A). 2,3,2'3'-Tetrakis(3-hydroxytetradecanoyl)-D-glucosaminyl-1,6-beta-D-glucosamine 1,4'-bisphosphate + CMP-3-deoxy-D-manno-octulosonate <=> 3-Deoxy-D-manno-octulosonyl-lipid IV(A) + CMP (R04658, EC 2.4.99.12). Catalysed by 3-deoxy-D-manno-octulosonic-acid transferase: J415_03845.
(8) 3-Deoxy-D-manno-octulosonyl-lipid IV(A) => KDO2-lipid IVA. 3-Deoxy-D-manno-octulosonyl-lipid IV(A) + CMP-3-deoxy-D-manno-octulosonate <=> KDO2-lipid IVA + CMP (R05074, EC 2.4.99.13). Catalysed by 3-deoxy-D-manno-octulosonic-acid transferase: J415_03845.
(9) KDO2-lipid IVA => Lauroyl-KDO2-lipid IV(A). Dodecanoyl-[acyl-carrier protein] + KDO2-lipid IVA <=> Lauroyl-KDO2-lipid IV(A) + Acyl-carrier protein (R05146, EC 2.3.1.241). Catalysed by Kdo2-lipid IVA lauroyltransferase/acyltransferase: J415_20375.
(10) Lauroyl-KDO2-lipid IV(A) => KDO2-lipid A. Tetradecanoyl-[acp] + Lauroyl-KDO2-lipid IV(A) <=> KDO2-lipid A + Acyl-carrier protein (R05075, EC 2.3.1.243). Catalysed by lauroyl-Kdo2-lipid IVA myristoyltransferase: J415_13730.

Further reactions:
1-Dephospho-KDO2-lipid A => 1-PEtN-KDO2-lipid A. Phosphatidylethanolamine + 1-Dephospho-KDO2-lipid A <=> Diacylglycerol + 1-PEtN-KDO2-lipid A (R12202, EC 2.7.8.43). Catalysed by lipid A ethanolaminephosphotransferase: J415_22570.
Undecaprenyl phosphate alpha-L-Ara4N + 2,3,2'3'-Tetrakis(3-hydroxytetradecanoyl)-D-glucosaminyl-1,6-beta-D-glucosamine 1,4'-bisphosphate => Lipid IIA. Undecaprenyl phosphate alpha-L-Ara4N + 2,3,2'3'-Tetrakis(3-hydroxytetradecanoyl)-D-glucosaminyl-1,6-beta-D-glucosamine 1,4'-bisphosphate <=> Lipid IIA + di-trans,poly-cis-Undecaprenyl phosphate (R09773, EC 2.4.2.43). Catalysed by 4-amino-4-deoxy-L-arabinose transferase: arnT (J415_04700).
Lipid IIA => Lipid IIB. Palmitoylphosphatidylcholine + Lipid IIA <=> 2-Acyl-sn-glycero-3-phosphocholine + Lipid IIB (R12206, EC 2.3.1.251). Catalysed by lipid IVA palmitoyltransferase: pagP (J415_13335), pagP (J415_23370).
2,3,2'3'-Tetrakis(3-hydroxytetradecanoyl)-D-glucosaminyl-1,6-beta-D-glucosamine 1,4'-bisphosphate => Lipid IVB. Palmitoylphosphatidylcholine + 2,3,2'3'-Tetrakis(3-hydroxytetradecanoyl)-D-glucosaminyl-1,6-beta-D-glucosamine 1,4'-bisphosphate <=> 2-Acyl-sn-glycero-3-phosphocholine + Lipid IVB (R12187, EC 2.3.1.251). Catalysed by lipid IVA palmitoyltransferase: pagP.
Undecaprenyl phosphate alpha-L-Ara4N + Lipid IVB => Lipid IIB. Undecaprenyl phosphate alpha-L-Ara4N + Lipid IVB <=> Lipid IIB + di-trans,poly-cis-Undecaprenyl phosphate (R12207, EC 2.4.2.43). Catalysed by 4-amino-4-deoxy-L-arabinose transferase: arnT.
Deacyl-lipid IVA => Deacyl-lipid IVB. Palmitoylphosphatidylcholine + Deacyl-lipid IVA <=> 2-Acyl-sn-glycero-3-phosphocholine + Deacyl-lipid IVB (R12200, EC 2.3.1.251). Catalysed by lipid IVA palmitoyltransferase: pagP.
KDO2-lipid IVA => (9Z)-Hexadec-9-enoyl-KDO2-lipid IV(A). Hexadecenoyl-[acyl-carrier protein] + KDO2-lipid IVA <=> (9Z)-Hexadec-9-enoyl-KDO2-lipid IV(A) + Acyl-carrier protein (R10906, EC 2.3.1.242). Catalysed by KDO2-lipid IV(A) palmitoleoyltransferase: J415_19915.
(9Z)-Hexadec-9-enoyl-KDO2-lipid IV(A) => Palmitoleoyl-myristoyl-KDO2-lipid A. Tetradecanoyl-[acp] + (9Z)-Hexadec-9-enoyl-KDO2-lipid IV(A) <=> Palmitoleoyl-myristoyl-KDO2-lipid A + Acyl-carrier protein (R12197, EC 2.3.1.243). Catalysed by lauroyl-Kdo2-lipid IVA myristoyltransferase: J415_13730.
Undecaprenyl phosphate alpha-L-Ara4N + KDO2-lipid A => alpha-Kdo-(2->4)-alpha-Kdo-(2->6)-[4-P-L-Ara4N]-lipid A. KDO2-lipid A + Undecaprenyl phosphate alpha-L-Ara4N <=> alpha-Kdo-(2->4)-alpha-Kdo-(2->6)-[4-P-L-Ara4N]-lipid A + di-trans,poly-cis-Undecaprenyl phosphate (R09781, EC 2.4.2.43). Catalysed by 4-amino-4-deoxy-L-arabinose transferase: arnT.
KDO2-lipid A => KDO2-lipid A 1-diphosphate. di-trans,poly-cis-Undecaprenyl diphosphate + KDO2-lipid A <=> di-trans,poly-cis-Undecaprenyl phosphate + KDO2-lipid A 1-diphosphate (R11186, EC 2.7.4.29). Catalysed by Kdo2-lipid A phosphotransferase: J415_11715.
KDO2-lipid A => PEtN-KDO2-lipid A. Phosphatidylethanolamine + KDO2-lipid A <=> 1,2-Diacyl-sn-glycerol + PEtN-KDO2-lipid A (R11204, EC 2.7.8.42). Catalysed by KDO II ethanolaminephosphotransferase: J415_04250.
KDO2-lipid A => KDO2-lipid A 1-(2-aminoethyl diphosphate). Phosphatidylethanolamine + KDO2-lipid A <=> Diacylglycerol + KDO2-lipid A 1-(2-aminoethyl diphosphate) (R11555, EC 2.7.8.43). Catalysed by lipid A ethanolaminephosphotransferase: J415_22570.
KDO2-lipid A 1-(2-aminoethyl diphosphate) => KDO2-lipid A 1,4'-bis(2-aminoethyl diphosphate). Phosphatidylethanolamine + KDO2-lipid A 1-(2-aminoethyl diphosphate) <=> Diacylglycerol + KDO2-lipid A 1,4'-bis(2-aminoethyl diphosphate) (R11557, EC 2.7.8.43). Catalysed by lipid A ethanolaminephosphotransferase: J415_22570.
KDO2-lipid A => C16-KDO2-lipid A. Palmitoylphosphatidylcholine + KDO2-lipid A <=> 2-Acyl-sn-glycero-3-phosphocholine + C16-KDO2-lipid A (R12211, EC 2.3.1.251). Catalysed by lipid IVA palmitoyltransferase: pagP.
Octadecanoyl-[acyl-carrier protein] + H. pylori KDO2-lipid IVA <=> Stearoyl-KDO2-lipid IVA + Acyl-carrier protein (R12193, EC 2.3.1.-). Catalysed by Kdo2-lipid IVA lauroyltransferase/acyltransferase: J415_20375.
3-Deoxy-D-manno-octulosonyl-lipid IV(A) + CMP-3-deoxy-D-manno-octulosonate <=> Di[3-deoxy-D-manno-octulosonyl]-lipid IV(A) + CMP (R06285, EC 2.4.99.13). Catalysed by 3-deoxy-D-manno-octulosonic-acid transferase: J415_03845.

Other genes on the map:
J415_03890: ADP-heptose:LPS heptosyl transferase I [K02841; EC 2.4.99.23]
J415_03895: ADP-heptose:LPS heptosyltransferase II [K02843; EC 2.4.99.24]
J415_03865: lipopolysaccharide heptosyltransferase III [K02849; EC 2.4.99.25]
J415_03850: glycosyl transferase [K19354; EC 2.4.1.-]
J415_03860: UDP-glucose:(heptosyl) LPS alpha1,3-glucosyltransferase WaaG [K02844; EC 2.4.1.-]

Name of this pathway: Lipopolysaccharide biosynthesis - Klebsiella michiganensis HKOPL1
KEGG pathway koy00540
Class: Metabolism > Glycan biosynthesis and metabolism

Lipopolysaccharide (LPS) is the major component of the outer membrane of Gram-negative bacteria consisting of three domains: a hydrophobic anchor called lipid A, a non-repeating core oligosaccharide (OS) and a repetitive glycan polymer called O-antigen or O-polysaccharide (O-PS). The enzymes for the biosynthesis of lipid A are well conserved among Gram-negative bacterial species. The core OS connecting lipid A with O-antigen is divided into inner and outer parts. Five core types, K-12 and R1-R4, are identified in Escherichia coli, with the common inner part composed of Kdo (ketodeoxyoctulosonic acid) and Hep (heptose) residues and the outer part made of various sugar residues. O-antigen is the most variable part used for serotyping of pathogenic Escherichia coli, where about 170 types are known. All three domains are involved in toxicity, pathogenicity, antimicrobial resistance and other activities.

Modules complete in this genome:
KDO2-lipid A biosynthesis, Raetz pathway, LpxL-LpxM type (M00060)
